Lactobacillus reuteri strain 480_44 (Tjmoutinho/Lactobacillus): Butanoate metabolism
Organism: Limosilactobacillus reuteri
3 reactions and 2 genes.
The model file names no subsystems; reactions are grouped by the subsystem or pathway that their identifiers have in BiGG, VMH, KEGG or MetaCyc, so a group may be only a fragment of its pathway.

1. (R,R)-Butane-2,3-diol:NAD+ oxidoreductase (rxn02112_c), EC 1.1.1.4
   NAD + BDOH <=> NADH + H+ + ACTN  (cytosol)
   Genes: 1598_._259_._peg_._253

2. (R)-Acetoin racemase (rxn02115_c), EC 5.1.2.4
   ACTN <=> (S)-Acetoin  (cytosol)
   Genes: 1598_._259_._peg_._2193

3. Acetoin:NAD+ oxidoreductase (rxn01685_c), EC 1.1.1.-, 1.1.1.304, 1.1.1.5
   NAD + ACTN <=> NADH + H+ + DTYL  (cytosol)
   Genes: 1598_._259_._peg_._253